Cacetobut_824Reg (ErlonMendes/Engenharia-Quimica-MATLAB): Valine, leucine, and isoleucine metabolism
Organism: Clostridium acetobutylicum ATCC 824
13 reactions and 2 genes.
The model file names no subsystems; reactions are grouped by the subsystem or pathway that their identifiers have in BiGG, VMH, KEGG or MetaCyc, so a group may be only a fragment of its pathway.

- a_23dhmb -> H2O + a_3mob in the cytoplasm. Dihydroxy-acid dehydratase (2,3-dihydroxy-3-methylbutanoate) (EC 4.2.1.9), no gene assigned.
- H2O + Acetyl-CoA + a_3mob -> H+ + a_3c3hmp + CoA in the cytoplasm. 2-isopropylmalate synthase (EC 2.3.3.13), encoded by CA_C0273 or CA_C3174.
- H2O + a_2ippm <-> a_3c3hmp in the cytoplasm. 2-isopropylmalate hydratase (EC 4.2.1.33), no gene assigned.
- 2-Oxoglutarate + L-Valine <-> a_3mob + L-Glutamate in the cytoplasm. Valine transaminase (EC 2.6.1.42, 2.6.1.6), no gene assigned.
- L-Glutamate + a_4mop <-> 2-Oxoglutarate + L-Leucine in the cytoplasm. Leucine transaminase (EC 2.6.1.42, 2.6.1.6, 2.6.1.67), no gene assigned.
- 2-Oxoglutarate + L-Isoleucine <-> L-Glutamate + a_3mop in the cytoplasm. Isoleucine transaminase (EC 2.6.1.42), no gene assigned.
- NADP+ + a_23dhmb <-> H+ + NADPH + alac_S in the cytoplasm. Ketol-acid reductoisomerase (2,3-dihydroxy-3-methylbutanoate) (EC 1.1.1.383, 1.1.1.86), no gene assigned.
- NAD+ + a_3c2hmp -> H+ + NADH + a_3c4mop in the cytoplasm. 3-isopropylmalate dehydrogenase (EC 1.1.1.85), no gene assigned.
- a_3c2hmp <-> H2O + a_2ippm in the cytoplasm. 3-isopropylmalate dehydratase (EC 4.2.1.33), no gene assigned.
- H+ + 2 Pyruvate -> CO2 + alac_S in the cytoplasm. Acetolactate synthase (EC 2.2.1.6), no gene assigned.
- H+ + Pyruvate + a_2obut -> CO2 + a_2ahbut in the cytoplasm. 2-aceto-2-hydroxybutanoate synthase (EC 2.2.1.6), no gene assigned.
- H+ + NADPH + a_2ahbut <-> NADP+ + a_23dhmp in the cytoplasm. Ketol-acid reductoisomerase (2-Acetolactate) (EC 1.1.1.86), no gene assigned.
- a_23dhmp -> H2O + a_3mop in the cytoplasm. Dihydroxy-acid dehydratase (2,3-dihydroxy-3-methylpentanoate) (EC 4.2.1.9), no gene assigned.

Genes: CA_C0273, CA_C3174